A KEGG organism pathway
Organism: Ralstonia pseudosolanacearum RS 476 (Prokaryotes > Bacteria > Betaproteobacteria > Ralstonia)
The steps and any description are KEGG's general ones. This genome's genes are matched to them by orthology.

Reaction sequence 1:
(1) L-Serine => O-Acetyl-L-serine. L-Serine + Acetyl-CoA <=> O-Acetyl-L-serine + CoA (R00586, EC 2.3.1.30). Catalysed by serine O-acetyltransferase: cysE (CDC45_05965), CDC45_24870.
(2) O-Acetyl-L-serine + Hydrogen sulfide => L-Cysteine. O-Acetyl-L-serine + Hydrogen sulfide <=> L-Cysteine + Acetate (R00897, EC 2.5.1.47). Catalysed by cysteine synthase: CDC45_19000.

Reaction sequence 2:
(1) Sulfate <=> Adenylyl sulfate. ATP + Sulfate <=> Diphosphate + Adenylyl sulfate (R00529, EC 2.7.7.4). Catalysed by sulfate adenylyltransferase subunit 1: CDC45_12325; sulfate adenylyltransferase subunit 2: CDC45_12330.
(2) Adenylyl sulfate => 3'-Phosphoadenylyl sulfate. ATP + Adenylyl sulfate <=> ADP + 3'-Phosphoadenylyl sulfate (R00509, EC 2.7.1.25). Catalysed by adenylylsulfate kinase: cysC (CDC45_16190), cysC (CDC45_18430).
(3) 3'-Phosphoadenylyl sulfate => Sulfite. Thioredoxin + 3'-Phosphoadenylyl sulfate <=> Thioredoxin disulfide + Sulfite + Adenosine 3',5'-bisphosphate (R02021, EC 1.8.4.8). Catalysed by phosphoadenosine phosphosulfate reductase: CDC45_12335.
(4) Sulfite <=> Hydrogen sulfide. Hydrogen sulfide + 3 NADP+ + 3 H2O <=> Sulfite + 3 NADPH + 3 H+ (R00858, EC 1.8.1.2). Catalysed by sulfite reductase (NADPH) hemoprotein beta-component: CDC45_09585, CDC45_12345.

Reaction sequence 3 (genes listed for only part of it):
(1) S,S-Dimethyl-beta-propiothetin => 3-(Methylthio)propanoate. Reaction R10333. No gene is listed for this step.
(2) 3-(Methylthio)propanoate => 3-(Methylthio)propanoyl-CoA. ATP + 3-(Methylthio)propanoate + CoA <=> AMP + Diphosphate + 3-(Methylthio)propanoyl-CoA (R10820, EC 6.2.1.44). Catalysed by 3-(methylthio)propionyl---CoA ligase: CDC45_09015.
(3) 3-(Methylthio)propanoyl-CoA => 3-(Methylthio)acryloyl-CoA. 3-(Methylthio)propanoyl-CoA + Acceptor <=> 3-(Methylthio)acryloyl-CoA + Reduced acceptor (R11130, EC 1.3.99.41). Catalysed by 3-(methylsulfanyl)propanoyl-CoA dehydrogenase: CDC45_02425, CDC45_04750.
(4) 3-(Methylthio)acryloyl-CoA => Methanethiol + Acetaldehyde. Reaction R10936. No gene is listed for this step.

Further reactions:
- Thiosulfate => Sulfate. Thiosulfate + 5 H2O + 8 Ferricytochrome c <=> 2 Sulfate + 8 Ferrocytochrome c + 10 H+ (R10151). Catalysed by L-cysteine S-thiosulfotransferase: soxA (CDC45_16650); L-cysteine S-thiosulfotransferase: soxX (CDC45_16645); S-sulfosulfanyl-L-cysteine sulfohydrolase: soxB (CDC45_16635); sulfur-oxidizing protein SoxY: soxY (CDC45_16665); sulfur-oxidizing protein SoxZ: soxZ (CDC45_16660).
- Hydrogen sulfide => Sulfur. Hydrogen sulfide + 2 Ferricytochrome c <=> Sulfur + 2 Ferrocytochrome c + 2 H+ (R09499, EC 1.8.2.3). Catalysed by sulfide dehydrogenase [flavocytochrome c] flavoprotein chain: CDC45_16680; cytochrome subunit of sulfide dehydrogenase: CDC45_16685.
- O-Succinyl-L-homoserine + Hydrogen sulfide => Succinate + L-Homocysteine. O-Succinyl-L-homoserine + Hydrogen sulfide <=> L-Homocysteine + Succinate (R01288, EC 2.5.1.48). Catalysed by cystathionine gamma-synthase: CDC45_21515.
- Hydrogen sulfide => Polysulfide. n Hydrogen sulfide + n Quinone <=> Polysulfide + n Hydroquinone (R10152, EC 1.8.5.4). Catalysed by sulfide:quinone oxidoreductase: CDC45_07915.
- Thiosulfate => Sulfite. Thiosulfate + Cyanide ion <=> Sulfite + Thiocyanate (R01931, EC 2.8.1.1). Catalysed by thiosulfate/3-mercaptopyruvate sulfurtransferase: CDC45_11360.
- L-Homoserine => O-Succinyl-L-homoserine. Succinyl-CoA + L-Homoserine <=> CoA + O-Succinyl-L-homoserine (R01777, EC 2.3.1.46). Catalysed by homoserine O-acetyltransferase/O-succinyltransferase: CDC45_00145.
- Alkanesulfonate => Sulfite. Alkanesulfonate + Reduced FMN + Oxygen <=> Aldehyde + FMN + Sulfite + H2O (R07210, EC 1.14.14.5). Catalysed by FMN reductase: ssuE (CDC45_06890); alkanesulfonate monooxygenase: ssuD (CDC45_06900).
- Methanesulfonic acid => Sulfite. Methanesulfonic acid + Reduced FMN + Oxygen <=> FMN + Sulfite + H2O + Formaldehyde (R10206, EC 1.14.14.34, 1.14.14.5). Catalysed by FMN reductase: ssuE; alkanesulfonate monooxygenase: ssuD.

Other genes on the map:
- CDC45_06180: sulfonate transport system substrate-binding protein [K15553]
- CDC45_06185: mannosyltransferase [K15555; EC 7.6.2.14]
- CDC45_06190: sulfonate transport system permease protein [K15554]
- CDC45_06885: sulfate/thiosulfate transport system substrate-binding protein [K23163]
- CDC45_06895: sulfonate transport system substrate-binding protein [K15553]
- CDC45_06905: sulfonate transport system permease protein [K15554]
- CDC45_06910: aliphatic sulfonate ABC transporter ATP-binding protein [K15555; EC 7.6.2.14]
- cysT (CDC45_06930): sulfate ABC transporter permease subunit CysT [K02046]
- cysW (CDC45_06935): sulfate ABC transporter permease subunit CysW [K02047]
- CDC45_06940: sulfate/thiosulfate import ATP-binding protein CysA [K02045; EC 7.3.2.3]
- CDC45_17335: sulfonate transport system substrate-binding protein [K15553]
- CDC45_24590: sulfonate transport system substrate-binding protein [K15553]
- CDC45_25200: ABC transporter [K15555; EC 7.6.2.14]
- CDC45_25205: sulfonate transport system permease protein [K15554]
- CDC45_25210: sulfonate transport system substrate-binding protein [K15553]

Compounds on the reference map, across all species:
Acetate; Succinate; 3'-Phosphoadenylyl sulfate; Adenosine 3',5'-bisphosphate; Sulfate; L-Serine; L-Methionine; Acetaldehyde; Sulfur; Sulfite; L-Cysteine; L-Homocysteine; Propanoate; Adenylyl sulfate; Taurine; L-Homoserine; Hydrogen sulfide; Thiosulfate; Methanethiol; Acrylic acid; Dimethyl sulfide; Propenoyl-CoA; O-Acetyl-L-serine; 3-Hydroxypropanoate; O-Succinyl-L-homoserine; 4-Methylthio-2-oxobutanoic acid; Trithionate; Tetrathionate; S-Methyl-L-methionine; 2-(Methylthio)ethanesulfonate; S,S-Dimethyl-beta-propiothetin; 3-(Methylthio)propanoate; Dimethyl sulfone; Dimethyl sulfoxide; Methanesulfonic acid; Alkanesulfonate; S-Sulfanylglutathione; Polysulfide; 3-(Methylthio)propanoyl-CoA; 3-(Methylthio)acryloyl-CoA; (2R)-2-Hydroxy-4-(methylsulfanyl)butanoate; (2R)-4-(Dimethylsulfaniumyl)-2-hydroxybutanoate; Protein-trisulfide; 3-Aminopropyl(dimethyl)sulfanium; 3-Dimethylsulfoniopropionaldehyde

The pathway described above: Sulfur metabolism - Ralstonia pseudosolanacearum RS 476
KEGG pathway rpu00920
Class: Metabolism > Energy metabolism

Sulfur is an essential element for life and the metabolism of organic sulfur compounds plays an important role in the global sulfur cycle. Sulfur occurs in various oxidation states ranging from +6 in sulfate to -2 in sulfide (H2S). Sulfate reduction can occur in both an energy consuming assimilatory pathway and an energy producing dissimilatory pathway. The assimilatory pathway, which is found in a wide range of organisms, produces reduced sulfur compounds for the biosynthesis of S-containing amino acids and does not lead to direct excretion of sulfide. In the dissimilatory pathway, which is restricted to obligatory anaerobic bacterial and archaeal lineages, sulfate (or sulfur) is the terminal electron acceptor of the respiratory chain producing large quantities of inorganic sulfide. Both pathways start from the activation of sulfate by reaction with ATP to form adenylyl sulfate (APS). In the assimilatory pathway APS is converted to 3'-phosphoadenylyl sulfate (PAPS) and then reduced to sulfite, and sulfite is further reduced to sulfide by the assimilatory sulfite reductase. In the dissimilatory pathway APS is directly reduced to sulfite, and sulfite is further reduced to sulfide by the dissimilatory sulfite reductase. The capacity for oxidation of sulfur is quite widespread among bacteria and archaea, comprising phototrophs and chemolithoautotrophs. The SOX (sulfur-oxidation) system is a well-known sulfur oxidation pathway and is found in both photosynthetic and non-photosynthetic sulfur-oxidizing bacteria. Green sulfur bacteria and purple sulfur bacteria carry out anoxygenic photosynthesis with reduced sulfur compounds such as sulfide and elemental sulfur, as well as thiosulfate (in some species with the SOX system), as the electron donor for photoautotrophic growth. In some chemolithoautotrophic sulfur oxidizers (such as Thiobacillus denitrificans), it has been suggested that dissimilatory sulfur reduction enzymes operate in the reverse direction, forming a sulfur oxidation pathway from sulfite to APS and then to sulfate.

Modules complete in this genome:
- Cysteine biosynthesis, serine => cysteine (M00021)
- Sulfur oxidation, SOX system, thiosulfate => sulfate (M00595)
- Sulfide oxidation, sulfide => sulfur (M00985)

Related pathways:
- Glycine, serine and threonine metabolism; Cysteine and methionine metabolism; Propanoate metabolism; Methane metabolism; Other carbon fixation pathways
